One subsystem of blankName (QuantitativeBiology/ai-hackathon-humangem), a genome-scale metabolic model of Homo sapiens: 92 reactions and 88 genes.

reaction | equation | compartment | EC | gene rule | PMID
Cholesterol-sulfate sulfohydrolase | cholesterol-sulfate + H2O → cholesterol + H+ + sulfate | cytosol | 3.1.6.2 | STS | 1606923, 10049998
MAR01924 | cholesterol + STAR → cholesterol-STAR | cytosol | - | STARD7 or STARD8 or STARD13 or STAR or STARD9 or STARD4 or STARD5 or STARD6 or STARD10 | 15897605
Cholesterol:oxygen oxidoreductase (side-chain-cleaving) | cholesterol + 2 H+ + O2 + 2 reduced adrenal ferredoxin → 20-hydroxycholesterol + H2O + 2 oxidized adrenal ferredoxin | cytosol | 1.14.15.6 | CYP11A1 | -
20alpha-hydroxycholesterol,NADPH-hemoprotein reductase:oxygen oxidoreductase (17alpha-hydroxylating) | 20-hydroxycholesterol + H+ + NADPH + O2 → 17alpha,20alpha-dihydroxycholesterol + H2O + NADP+ | cytosol | 1.14.99.9 | CYP17A1 | -
17alpha,20alpha-Dihydroxycholesterol:oxygen oxidoreductase (side-chain-cleaving) | 17alpha,20alpha-dihydroxycholesterol + 4 H+ + 2 O2 + 4 reduced adrenal ferredoxin → 17alpha-hydroxypregnenolone + 3 H2O + isocaproic-aldehyde + 4 oxidized adrenal ferredoxin | cytosol | 1.14.15.6 | CYP11A1 | -
17alpha-hydroxypregnenolone,NADPH-hemoprotein reductase:oxygen oxidoreductase (21-hydroxylating) | 17alpha-hydroxypregnenolone + H+ + NADPH + O2 → 17alpha,21-dihydroxypregnenolone + H2O + NADP+ | cytosol | 1.14.99.10 | CYP21A2 | -
11-Deoxycortisol delta5-delat4-isomerase | 17alpha,21-dihydroxypregnenolone + NAD+ → 11-deoxycortisol + H+ + NADH | cytosol | 1.1.1.145, 5.3.3.1 | HSD3B1 or HSD3B2 | -
17alpha,21-dihydroxypregnenolone:oxygen oxidoreductase (11-hydroxylating) | 17alpha,21-dihydroxypregnenolone + 2 H+ + O2 + 2 reduced ferredoxin → 11beta,17alpha,21-trihydroxypregnenolone + H2O + 2 oxidized ferredoxin | cytosol | 1.14.15.4 | CYP11B1 or CYP11B2 | -
Cortisol delta5-delat4-isomerase | 11beta,17alpha,21-trihydroxypregnenolone + NAD+ → cortisol + H+ + NADH | cytosol | 1.1.1.145, 5.3.3.1 | HSD3B1 or HSD3B2 | -
21-deoxycortisol,NADPH-hemoprotein reductase:oxygen oxidoreductase (21-hydroxylating) | cortisol + H2O + NADP+ → 21-deoxycortisol + H+ + NADPH + O2 | cytosol | 1.14.99.10 | CYP21A2 | -
11beta-hydroxyprogesterone,NADPH-hemoprotein reductase:oxygen oxidoreductase (17alpha-hydroxylating) | 21-deoxycortisol + H2O + NADP+ → 11beta-hydroxyprogesterone + H+ + NADPH + O2 | cytosol | 1.14.99.9 | CYP17A1 | -
11beta-hydroxyprogesterone,NADPH-hemoprotein reductase:oxygen oxidoreductase (21-hydroxylating) | 11beta-hydroxyprogesterone + H+ + NADPH + O2 → corticosterone + H2O + NADP+ | cytosol | 1.14.99.10 | CYP21A2 | -
17alpha-Hydroxypregnenolone:NAD+ 3-oxidoreductase | 17alpha-hydroxypregnenolone + NAD+ → 17alpha-hydroxyprogesterone + H+ + NADH | cytosol | 5.3.3.1 | HSD3B1 or HSD3B2 | -
steroid,reduced-adrenal-ferredoxin:oxygen oxidoreductase (11-hydroxylating) | 17alpha-hydroxyprogesterone + H+ + NADPH + O2 → 21-deoxycortisol + H2O + NADP+ | cytosol | 1.14.15.4 | CYP11B1 or CYP11B2 | -
MAR01931 | H+ + isocaproic-aldehyde + NADPH → 4-methylpentan-1-ol + NADP+ | cytosol | 1.1.1.21 | AKR1B1 or AKR1B10 | 8645003
20alpha-Hydroxycholesterol:oxygen oxidoreductase (side-chain-cleaving) | 20-hydroxycholesterol + 2 H+ + O2 + 2 reduced adrenal ferredoxin → 20alpha,22beta dihydroxycholesterol + H2O + 2 oxidized adrenal ferredoxin | cytosol | 1.14.15.6 | CYP11A1 | -
MAR01926 | cholesterol-STAR → cholesterol + STAR | mitochondria | - | - | 16973755
MAR01927 | cholesterol + H+ + NADPH + O2 → 22beta-hydroxycholesterol + H2O + NADP+ | mitochondria | 1.14.13.- | COQ6 or CYP2E1 or CYP4V2 | 9578606, 3024157
22beta-Hydroxycholesterol:oxygen oxidoreductase (side-chain-cleaving) | 22beta-hydroxycholesterol + H+ + NADPH + O2 → 20alpha,22beta dihydroxycholesterol + H2O + NADP+ | mitochondria | 1.14.15.16 | CYP11A1 | 3024157, 9578606
20alpha,22beta-Dihydroxycholesterol,ferredoxin:oxygen oxidoreductase (side-chain-cleaving) | 20alpha,22beta dihydroxycholesterol + H+ + NADPH + O2 → 2 H2O + isocaproic-aldehyde + NADP+ + pregnenolone | mitochondria | 1.14.15.16 | CYP11A1 | 9578606, 3024157
MAR07935 | cholesterol + H+ + NADPH + 2 O2 → 2 H2O + isocaproic-aldehyde + NADP+ + pregnenolone | mitochondria | 1.14.15.6 | CYP11A1 | -
Formation of 21-hydroxypregnenolone | H+ + NADPH + O2 + pregnenolone → 21-hydroxypregnenolone + H2O + NADP+ | cytosol | 1.14.99.10 | CYP21A2 | -
Formation of 11-deoxycorticosterone | 21-hydroxypregnenolone + NAD+ → 11-deoxycorticosterone + H+ + NADH | cytosol | 1.1.1.145, 5.3.3.1 | HSD3B1 or HSD3B2 | -
11-deoxycorticosterone,reduced ferredoxin:oxygen oxidoreductase (11-hydroxylating) | 11-deoxycorticosterone + 2 H+ + O2 + 2 reduced ferredoxin → corticosterone + H2O + 2 oxidized ferredoxin | cytosol | 1.14.15.4 | CYP11B1 or CYP11B2 | -
pregnenolone,NADPH:oxygen oxidoreductase (7alpha-hydroxylating) | H+ + NADPH + O2 + pregnenolone → 7alpha-hydroxypregnenolone + H2O + NADP+ | cytosol | 1.14.13.100 | CYP7B1 | -
MAR02009 | 11-deoxycorticosterone + H+ + NADPH + O2 → corticosterone + H2O + NADP+ | mitochondria | 1.14.15.4 | CYP11B1 or CYP11B2 | 2592361, 1741400
MAR02010 | corticosterone + H+ + NADPH + O2 → 18-hydroxycorticosterone + H2O + NADP+ | mitochondria | 1.14.15.5 | CYP11B2 | 2592361, 2256920
MAR02011 | 18-hydroxycorticosterone + H+ + NADPH + O2 → aldosterone + 2 H2O + NADP+ | mitochondria | 1.14.15.5 | CYP11B2 | 2592361, 2256920
UDPglucuronate beta-D-glucuronosyltransferase(acceptor-unspecific) | bilirubin + 2 UDP-glucuronate → bilirubin-bisglucuronoside + 2 UDP | endoplasmic reticulum | 2.4.1.17 | UGT2B10 or UGT2A3 or UGT2B28 or UGT3A1 or UGT2B4 or UGT1A6 or UGT3A2 or UGT2B7 or UGT2A1 or UGT2B15 or UGT2B17 or UGT2B11 or UGT1A5 or UGT1A9 or UGT1A1 or UGT1A8 or UGT1A10 or UGT1A3 or UGT1A7 or UGT1A4 | 10575553, 12920162, 16399341
MAR06793 | iodine + tyrosine → 3-iodo-L-tyrosine + H+ + hydroiodic acid | cytosol | 1.11.1.8 | TPO | -
MAR06794 | 3-iodo-L-tyrosine + iodine → 3,5-diiodo-L-tyrosine + H+ + hydroiodic acid | cytosol | 1.11.1.8 | TPO | -
MAR06795 | 2 3,5-diiodo-L-tyrosine + H2O2 → dehydroalanine + 2 H2O + thyroxine | cytosol | 1.11.1.8 | TPO | -
MAR06796 | 3,5-diiodo-L-tyrosine + 3-iodo-L-tyrosine + H2O2 → dehydroalanine + 2 H2O + triiodothyronine | cytosol | 1.11.1.8 | TPO | -
Pregnenolone:NAD+ 3-oxidoreductase | NAD+ + pregnenolone → H+ + NADH + progesterone | cytosol | 5.3.3.1 | HSD3B1 or HSD3B2 | -
progesterone,reduced ferredoxin:oxygen oxidoreductase (11-hydroxylating) | H+ + NADPH + O2 + progesterone → 11beta-hydroxyprogesterone + H2O + NADP+ | cytosol | 1.14.15.4 | CYP11B1 or CYP11B2 | -
5alpha-pregnane-3,20-dione:NADP+ delta4-oxidoreductase | 5alpha-pregnane-3,20-dione + NADP+ ⇌ H+ + NADPH + progesterone | cytosol | 1.3.1.30 | SRD5A3 or SRD5A1 or SRD5A2 | -
MAR02007 | H+ + NADPH + O2 + progesterone → 11-deoxycorticosterone + H2O + NADP+ | cytosol | 1.14.99.10 | CYP21A2 | 3487786, 3038528
20alpha-Hydroxy-4-pregnen-3-one:NADP+ 20-oxidoreductase | H+ + NADPH + progesterone → 20alpha-hydroxy-4-pregnen-3-one + NADP+ | cytosol | - | AKR1C1 | -
20alpha-Hydroxy-4-pregnen-3-one:NAD+ 20-oxidoreductase | 20alpha-hydroxy-4-pregnen-3-one + NAD+ → H+ + NADH + progesterone | cytosol | - | AKR1C1 | 11013348, 6935192, 10557352, 8172618
MAR07934 | 11-deoxycorticosterone + H+ + NADPH + 2 O2 → aldosterone + 2 H2O + NADP+ | mitochondria | 1.14.15.5 | CYP11B2 | -
Cortisol:NADP+ 11-oxidoreductase | cortisone + H+ + NADPH ⇌ cortisol + NADP+ | endoplasmic reticulum | 1.1.1.146 | HSD11B1 | -
Cortisol:NAD+ 11-oxidoreductase | cortisone + H+ + NADH ⇌ cortisol + NAD+ | endoplasmic reticulum | 1.1.1.- | HSD11B2 | -
MAR03257 | cortisol + H+ + NADPH → 11beta-hydroxyandrost-4-ene-3,17-dione + acetaldehyde + H2O + NADP+ | endoplasmic reticulum | 2.3.1.65 | CYP17A1 | 10049998
Estrone 3-sulfate sulfohydrolase | estrone 3-sulfate + H2O → estrone + H+ + sulfate | endoplasmic reticulum | 3.1.6.2 | STS | -
UDPglucuronate beta-D-glucuronosyltransferase(acceptor-unspecific) | estrone + UDP-glucuronate → estrone-glucuronide + UDP | endoplasmic reticulum | 2.4.1.17 | UGT1A1 or UGT1A8 or UGT1A10 | -
Estradiol-17beta:NAD+ 17-oxidoreductase | estrone + H+ + NADH → estradiol-17beta + NAD+ | endoplasmic reticulum | 1.1.1.62, 1.1.1.64 | HSD17B6 or HSD17B2 or HSD17B1 or HSD17B7 or HSD17B12 or HSD17B11 or HSD17B8 | -
UDPglucuronate beta-D-glucuronosyltransferase(acceptor-unspecific) | estradiol-17beta + UDP-glucuronate → estradiol-17beta 3-glucuronide + UDP | endoplasmic reticulum | 2.4.1.17 | UGT2B10 or UGT2A3 or UGT2B28 or UGT3A1 or UGT2B4 or UGT1A6 or UGT3A2 or UGT2B7 or UGT2A1 or UGT2B15 or UGT2B17 or UGT2B11 or UGT1A5 or UGT1A9 or UGT1A1 or UGT1A8 or UGT1A10 or UGT1A3 or UGT1A7 or UGT1A4 | -
ESTRr | estradiol-17beta + H+ + NADPH + O2 → estriol + H2O + NADP+ | endoplasmic reticulum | - | - | -
UDPglucuronate beta-D-glucuronosyltransferase(acceptor-unspecific) | estriol + UDP-glucuronate → 16-glucuronide-estriol + UDP | endoplasmic reticulum | 2.4.1.17 | UGT2B28 or UGT2B4 or UGT1A1 or UGT1A8 or UGT1A10 | -
17-beta-estradiol 17-dehydrogenase | estrone + H+ + NADPH → estradiol-17beta + NADP+ | endoplasmic reticulum | 1.1.1.62 | HSD17B6 or HSD17B2 or HSD17B1 or HSD17B7 or HSD17B12 or HSD17B11 or HSD17B8 | 19027824
Steryl-Sulfatase | H2O + 17alpha-hydroxypregnenolone sulfate ⇌ 17alpha-hydroxypregnenolone + H+ + sulfate | endoplasmic reticulum | 3.1.6.2 | STS | 10049998, 1606923
MAR07936 | 17alpha-hydroxypregnenolone + H+ + NADPH + 0.5 O2 → acetaldehyde + dehydroepiandrosterone + H2O + NADP+ | endoplasmic reticulum | 1.14.99.9 | CYP17A1 | -
3beta-Hydroxyandrost-5-en-17-one:NAD+ 3-oxidoreductase/delta5-delta-4 isomerase | dehydroepiandrosterone + NAD+ → 4-androstene-3,17-dione + H+ + NADH | endoplasmic reticulum | 5.3.3.1 | HSD3B1 or HSD3B2 | -
MAR07940 | 4-androstene-3,17-dione + NADPH + 2 O2 → estrone + formate + 2 H2O + NADP+ | endoplasmic reticulum | - | CYP3A43 or CYP2D6 or CYP3A5 or CYP2C18 or CYP2E1 or CYP2J2 or CYP19A1 or CYP1B1 or CYP2C9 or CYP2C8 or CYP1A1 or CYP1A2 or CYP4B1 or CYP2U1 or CYP3A4 or CYP3A7 or CYP2S1 or CYP4F11 or CYP4Z1 or CYP4F12 or CYP4X1 or CYP4F8 or CYP2B6 or CYP2F1 or CYP2A13 or CYP2A7 or CYP2A6 | -
testosterone:NAD+ 17-oxidoreductase | 4-androstene-3,17-dione + H+ + NADH → NAD+ + testosterone | endoplasmic reticulum | 1.1.1.239 | HSD17B6 or HSD17B2 or HSD17B8 | -
MAR07941 | NADPH + 2 O2 + testosterone → estradiol-17beta + formate + 2 H2O + NADP+ | endoplasmic reticulum | - | CYP3A43 or CYP2D6 or CYP3A5 or CYP2C18 or CYP2E1 or CYP2J2 or CYP19A1 or CYP1B1 or CYP2C9 or CYP2C8 or CYP1A1 or CYP1A2 or CYP4B1 or CYP2U1 or CYP3A4 or CYP3A7 or CYP2S1 or CYP4F11 or CYP4Z1 or CYP4F12 or CYP4X1 or CYP4F8 or CYP2B6 or CYP2F1 or CYP2A13 or CYP2A7 or CYP2A6 | -
MAR07957 | H+ + NADPH + O2 + testosterone → 19-hydroxytestosterone + H2O + NADP+ | endoplasmic reticulum | 1.14.14.1 | CYP3A43 or CYP2D6 or CYP3A5 or CYP2C18 or CYP2E1 or CYP2J2 or CYP19A1 or CYP1B1 or CYP2C9 or CYP2C8 or CYP1A1 or CYP1A2 or CYP4B1 or CYP2U1 or CYP3A4 or CYP3A7 or CYP2C19 or CYP2S1 or CYP4F11 or CYP4Z1 or CYP4F12 or CYP4X1 or CYP4F8 or CYP2B6 or CYP2F1 or CYP2A13 or CYP2A7 or CYP2A6 | -
MAR07958 | H+ + NADPH + O2 + testosterone → 6beta-hydroxytestosterone + H2O + NADP+ | endoplasmic reticulum | 1.14.14.1 | CYP3A7 | -
17beta-hydroxysteroid UDP-glucuronosyltransferase | testosterone + UDP-glucuronate → testosterone glucuronide + UDP | endoplasmic reticulum | 2.4.1.17 | UGT2B28 or UGT2B7 or UGT2B17 or UGT1A1 or UGT1A8 or UGT1A10 | -
17alpha-Hydroxypregnenolone:NAD+ 3-oxidoreductase | 17alpha-hydroxypregnenolone + NAD+ → 17alpha-hydroxyprogesterone + H+ + NADH | endoplasmic reticulum | 5.3.3.1 | HSD3B1 or HSD3B2 | -
MAR07928 | 17alpha-hydroxyprogesterone + H+ + NADPH + O2 → 11-deoxycortisol + H2O + NADP+ | endoplasmic reticulum | 1.14.99.10 | CYP21A2 | -
MAR07938 | 17alpha-hydroxyprogesterone + H+ + NADPH + 0.5 O2 → 4-androstene-3,17-dione + acetaldehyde + H2O + NADP+ | endoplasmic reticulum | 1.14.99.9 | CYP17A1 | -
Pregnenolone-sulfate sulfohydrolase | H2O + pregnenolone sulfate → H+ + pregnenolone + sulfate | endoplasmic reticulum | 3.1.6.2 | STS | -
Pregnenolone:NAD+ 3-oxidoreductase | NAD+ + pregnenolone → H+ + NADH + progesterone | endoplasmic reticulum | 5.3.3.1 | HSD3B1 or HSD3B2 | -
MAR07932 | H+ + NADPH + O2 + progesterone → 11-deoxycorticosterone + H2O + NADP+ | endoplasmic reticulum | 1.14.99.10 | CYP21A2 | -
MAR07937 | H+ + NADPH + O2 + progesterone → 17alpha-hydroxyprogesterone + H2O + NADP+ | endoplasmic reticulum | 1.14.99.9 | CYP17A1 | -
Cholesterol-sulfate sulfohydrolase | cholesterol-sulfate + H2O → cholesterol + H+ + sulfate | endoplasmic reticulum | 3.1.6.2 | STS | -
3beta-Hydroxyandrost-5-en-17-one 3-sulfate sulfohydrolase | dehydroepiandrosterone sulfate + H2O → dehydroepiandrosterone + H+ + sulfate | endoplasmic reticulum | 3.1.6.2 | STS | -
UDPglucuronate beta-D-glucuronosyltransferase(acceptor-unspecific) | androsterone + UDP-glucuronate → androsterone-glucuronide + UDP | endoplasmic reticulum | 2.4.1.17 | UGT2B28 or UGT2B7 or UGT2B17 or UGT1A1 or UGT1A8 or UGT1A10 | -
MAR07970 | androsterone + H+ + NADPH + 1.5 O2 → 16alpha-hydroxydehydroepiandrosterone + 2 H2O + NADP+ | endoplasmic reticulum | 1.1.1.270 | HSD17B7 | -
MAR07971 | 16alpha-hydroxydehydroepiandrosterone + H+ + NADH → 5alpha-androstane-3,17-dione + H2O + NAD+ | endoplasmic reticulum | 5.3.3.1 | HSD3B1 or HSD3B2 | -
MAR07972 | 16alpha-hydroxydehydroepiandrosterone + H+ + NADPH → 5alpha-androstane-3,17-dione + H2O + NADP+ | endoplasmic reticulum | 5.3.3.1 | HSD3B1 or HSD3B2 | -
MAR07974 | 5-alpha-dihydrotestosterone + PAPS → 5alpha-dihydrotestosterone-sulfate + H+ + PAP | cytosol | 2.8.2.14 | SULT2A1 | -
MAR07978 | PAPS + testosterone → H+ + PAP + testosterone sulfate | cytosol | 2.8.2.14 | SULT2A1 | -
UDPglucuronate beta-D-glucuronosyltransferase(acceptor-unspecific) | etiocholanolone + UDP-glucuronate → etiocholan-3alpha-ol-17-one 3-glucuronide + UDP | endoplasmic reticulum | 2.4.1.17 | UGT1A1 or UGT1A8 or UGT1A10 | -
MAR07987 | 5-alpha-dihydrotestosterone + UDP-glucuronate → 5alpha-dihydrotestosterone-glucuronide + UDP | endoplasmic reticulum | 2.4.1.17 | UGT2B28 or UGT2B4 or UGT1A1 or UGT1A8 or UGT1A10 | -
UDP-Glucuronosyltransferase 1-10 Precursor, Microsomal | bilirubin + UDP-glucuronate ⇌ bilirubin-monoglucuronoside + UDP | endoplasmic reticulum | 2.4.1.17 | UGT1A8 | 7945246
MAR02723 | NADPH + O2 + 17alpha-hydroxyprogesterone → acetate + H2O + NADP+ + 4-androstene-3,17-dione | mitochondria | 2.4.1.17 | CYP17A1 | 10049998, 7578007
Steryl-Sulfatase | H2O + 17alpha-hydroxypregnenolone sulfate ⇌ H+ + sulfate + 17alpha-hydroxypregnenolone | Golgi apparatus | 3.1.6.2 | STS | 10049998, 1606923
Steryl-Sulfatase | H2O + cholesterol-sulfate ⇌ cholesterol + H+ + sulfate | Golgi apparatus | 3.1.6.2 | STS | 10049998, 1606923
Steryl-Sulfatase | H2O + pregnenolone sulfate ⇌ H+ + sulfate + pregnenolone | Golgi apparatus | 3.1.6.2 | STS | 10049998, 1606923
Steryl-Sulfatase | H2O + 17alpha-hydroxypregnenolone sulfate ⇌ H+ + sulfate + 17alpha-hydroxypregnenolone | lysosome | 3.1.6.2 | STS | 10049998, 1606923
Steryl-Sulfatase | H2O + cholesterol-sulfate ⇌ cholesterol + H+ + sulfate | lysosome | 3.1.6.2 | STS | 10049998, 1606923
Steryl-Sulfatase | H2O + pregnenolone sulfate ⇌ H+ + sulfate + pregnenolone | lysosome | 3.1.6.2 | STS | 10049998, 1606923
MAR02751 | NADPH + O2 + 17alpha-hydroxypregnenolone → acetate + H2O + NADP+ + dehydroepiandrosterone | mitochondria | 2.4.1.17 | CYP17A1 | 10049998, 7578007
Hydroxylation of Androst-4-Ene-3, 17-Dione | 4-androstene-3,17-dione + H+ + NADPH + O2 → H2O + NADP+ + 19-Hydroxyandrost-4-Ene-3,17-Dione | cytosol | 1.14.14.1 | CYP2D6 | 21962087
ESTR2r | 16alpha-hydroxyestrone + H+ + NADH → estriol + NAD+ | endoplasmic reticulum | 6.2.1.2 | - | -
5alpha-pregnan-20alpha-ol-3-one:NADP+ 20-oxidoreductase | NADP+ + 5alpha-Pregnan-20alpha-ol-3-one → 5alpha-pregnane-3,20-dione + H+ + NADPH | cytosol | - | AKR1C3 | 6935192
3alpha-hydroxy-5alpha-pregnan-20-one:NADP+ 3-oxidoreductase (A-specific) | allopregnanolone + NADP+ ⇌ 5alpha-pregnane-3,20-dione + H+ + NADPH | cytosol | 1.1.1.213 | AKR1C2 or AKR1C1 or AKR1C3 or AKR1C4 | -
MAR02004 | 5alpha-pregnane-3,20-dione + H+ + NADH ⇌ allopregnanolone + NAD+ | cytosol | 1.1.1.50 | AKR1C4 | 12416991
MAR02005 | allopregnanolone + H+ + NADH + O2 → 21-hydroxyallopregnanolone + H2O + NAD+ | cytosol | 1.14.99.10 | CYP21A2 | 12376740
17alpha,20alpha-Dihydroxypregn-4-en-3-one:NADP+ 20-oxidoreductase | NADP+ + 17alpha,20alpha-Dihydroxypregn-4-en-3-one → 17alpha-hydroxyprogesterone + H+ + NADPH | cytosol | - | AKR1C3 | 6935192

Subsystem: Steroid metabolism